One subsystem of AGORA2 Staphylococcus aureus M0823, a genome-scale metabolic model of Staphylococcus aureus M0823, version 2.01: 6 reactions and 4 genes.

- L-3-Cyanoalanine + L-glutamate + H+ ⇌ gamma-Glutamyl-beta-cyanoalanine + H2O in the cytosol. (5-Glutamyl)-peptide:amino-acid 5-glutamyltransferase (EC 2.3.2.2), encoded by U3K_RS05085.
- L-3-Cyanoalanine + L-glutamate + 2 H+ → gamma-Glutamyl-3-aminopropiononitrile + CO2 + H2O in the cytosol. (5-Glutamyl)-peptide:amino-acid 5-glutamyltransferase (EC 2.3.2.2), encoded by U3K_RS05085.
- L-cysteinylglycine + H2O → L-cysteine + Glycine in the cytosol. Alanyl Aminopeptidase (Cys-Gly) (EC 3.4.11.1, 3.4.11.2, 3.4.11.23, 3.4.13.-, 3.4.13.18), encoded by U3K_RS14040 or U3K_RS08535 or U3K_RS12060.
- ATP + L-cysteine + L-glutamate → ADP + gamma-L-Glutamyl-L-cysteine + H+ + phosphate in the cytosol. Gamma-Glutamylcysteine Synthetase (EC 6.3.2.2), no gene assigned.
- ATP + gamma-L-Glutamyl-L-cysteine + Glycine → ADP + Reduced glutathione + H+ + phosphate in the cytosol. Glutathione Synthetase (EC 6.3.2.3), no gene assigned.
- L-cysteinylglycine + L-glutamate → Reduced glutathione + H2O in the cytosol. Gamma-glutamyltransferase (EC 2.3.2.2), encoded by U3K_RS05085.

Subsystem: Glutathione metabolism